Lipopolysaccharide biosynthesis in Escherichia coli DEC4A
Subsystem of AGORA2 Escherichia coli DEC4A, a genome-scale metabolic model of Escherichia coli DEC4A, version 2.01. It holds 30 reactions and 30 genes.

1. 3-deoxy-manno-octulosonate-8-phosphatase, EC 3.1.3.45
   H2O + 3-Deoxy-D-manno-octulosonate 8-phosphate -> 3-Deoxy-D-manno-2-octulosonate + phosphate  (cytosol)
   Genes: BD60_RS07095
   MetaNetX MNXR3175

2. 3-deoxy-manno-octulosonate cytidylyltransferase, EC 2.7.7.38
   CTP + 3-Deoxy-D-manno-2-octulosonate -> CMP-3-deoxy-D-manno-octulosonate + Diphosphate  (cytosol)
   Genes: (BD60_RS20165 or WP_000011613.1) or (WP_000922446.1 or BD60_RS24115 or BD60_RS16640)
   MetaNetX MNXR69298

3. 3-deoxy-D-manno-octulosonic acid transferase, EC 2.4.99.13
   CMP-3-deoxy-D-manno-octulosonate + KDO-lipid IV(A) <-> CMP + H+ + KDO(2)-lipid IV(A)  (cytosol)
   MetaNetX MNXR3620

4. Endotoxin Synthesis (lauroyl transferase), EC 2.3.1.-
   Dodecanoyl-ACP (n-C12:0ACP) + KDO(2)-lipid IV(A) -> acyl carrier protein + KDO(2)-lipid IV(A) with laurate  (cytosol)
   Genes: BD60_RS10990 or BD60_RS17375 or BD60_RS13840 or BD60_RS18715
   MetaNetX MNXR37169

5. Endotoxin Synthesis (myristoyl transferase), EC 2.3.1.-
   KDO(2)-lipid IV(A) with laurate + Myristoyl-ACP (n-C14:0ACP) -> acyl carrier protein + KDO(2)-lipid (A)  (cytosol)
   Genes: WP_001358912.1
   MetaNetX MNXR26675

6. heptosyltransferase I (LPS core synthesis), EC 2.4.1.-
   ADP-L-glycero-D-manno-heptose + KDO(2)-lipid (A) -> ADP + H+ + heptosyl-kdo2-lipidA  (cytosol)
   Genes: BD60_RS05230
   MetaNetX MNXR2941

7. heptosyltransferase II (LPS core synthesis), EC 2.4.1.-
   ADP-L-glycero-D-manno-heptose + heptosyl-kdo2-lipidA -> ADP + H+ + heptosyl-heptosyl-kdo2-lipidA  (cytosol)
   Genes: BD60_RS05235
   MetaNetX MNXR2942

8. LPS heptose kinase I (LPS core synthesis), EC 2.7.1.166
   ATP + heptosyl-heptosyl-kdo2-lipidA -> ADP + H+ + phospho-heptosyl-heptosyl-kdo2-lipidA  (cytosol)
   Genes: BD60_RS05205
   MetaNetX MNXR69227

9. heptosyltransferase III (LPS core synthesis), EC 2.4.1.-
   ADP-L-glycero-D-manno-heptose + phospho-heptosyl-heptosyl-kdo2-lipidA -> ADP + H+ + heptosyl-phospho-heptosyl-heptosyl-kdo2-lipidA  (cytosol)
   MetaNetX MNXR83108

10. LPS heptose kinase II (LPS core synthesis), EC 2.7.1.167
   ATP + heptosyl-phospho-heptosyl-heptosyl-kdo2-lipidA -> ADP + H+ + phospho-heptosyl-phospho-heptosyl-heptosyl-kdo2-lipidA  (cytosol)
   Genes: BD60_RS0127000
   MetaNetX MNXR69228

11. 3-deoxy-D-manno-octulosonic acid transferase III (LPS core biosynthesis), EC 2.4.99.12
   CMP-3-deoxy-D-manno-octulosonate + phospho-heptosyl-phospho-heptosyl-heptosyl-kdo2-lipidA -> CMP + H+ + kdo-phospho-heptosyl-phospho-heptosyl-heptosyl-kdo2-lipidA  (cytosol)
   MetaNetX MNXR69478

12. rhamnosyltransferase I (LPS core biosynthesis), EC 2.4.1.-
   dTDP-L-rhamnose + kdo-phospho-heptosyl-phospho-heptosyl-heptosyl-kdo2-lipidA -> dTDP + H+ + inner core oligosaccharide lipid A (E coli)  (cytosol)
   MetaNetX MNXR94267

13. glucosyltransferase I (LPS core synthesis), EC 2.4.1.-
   inner core oligosaccharide lipid A (E coli) + UDPglucose -> glucosyl-inner core oligosaccharide lipid A + H+ + UDP  (cytosol)
   Genes: BD60_RS05200
   MetaNetX MNXR94192

14. galactosyltransferase I (LPS core synthesis), EC 2.4.1.-
   glucosyl-inner core oligosaccharide lipid A + UDPglucose -> galactosyl-glucosyl-inner core oligosaccharide lipid A + H+ + UDP  (cytosol)
   MetaNetX MNXR69104

15. glucosyltransferase II (LPS core synthesis), EC 2.4.1.-
   galactosyl-glucosyl-inner core oligosaccharide lipid A + UDPglucose -> glucosyl-galactosyl-glucosyl-inner core oligosaccharide lipid A + H+ + UDP  (cytosol)
   Genes: BD60_RS05210
   MetaNetX MNXR69158

16. glucosyltransferase III (LPS core synthesis), EC 2.4.1.-
   glucosyl-galactosyl-glucosyl-inner core oligosaccharide lipid A + UDPglucose -> glucosyl-glucosyl-galactosyl-glucosyl-inner core oligosaccharide lipid A + H+ + UDP  (cytosol)
   MetaNetX MNXR69159

17. heptosyltransferase IV (LPS core synthesis), EC 2.4.1.56
   ADP-L-glycero-D-manno-heptose + glucosyl-glucosyl-galactosyl-glucosyl-inner core oligosaccharide lipid A -> ADP + core oligosaccharide lipid A + H+  (cytosol)
   Genes: BD60_RS05220
   MetaNetX MNXR83109

18. 3-deoxy-D-manno-octulosonic acid transferase, EC 2.4.99.12
   CMP-3-deoxy-D-manno-octulosonate + 2,3,23-Tetrakis(beta-hydroxymyristoyl)-D-glucosaminyl-1,6-beta-D-glucosamine 1,4-bisphosphate -> CMP + H+ + KDO-lipid IV(A)  (cytosol)
   MetaNetX MNXR3619

19. 3-Deoxy-D-manno-octulosonate synthase, EC 4.1.2.23
   D-Arabinose + Pyruvate -> 3-Deoxy-D-manno-2-octulosonate  (cytosol)
   MetaNetX MNXR7083

20. sedoheptulose 7-phosphate isomerase (reversible), EC 5.3.1.-
   Sedoheptulose 7-phosphate <-> D-Glycero-D-manno-heptose 7-phosphate  (cytosol)
   MetaNetX MNXR19002

21. D-glycero-D-manno-heptose 7-phosphate kinase, EC 2.7.1.167, 2.7.7.70
   ATP + D-Glycero-D-manno-heptose 7-phosphate -> ADP + D-Glycero-D-manno-heptose 1,7-bisphosphate + H+  (cytosol)
   MetaNetX MNXR58824

22. D-glycero-D-manno-heptose 1,7-bisphosphate phosphatase, EC 3.1.3.82, 3.1.3.83
   D-Glycero-D-manno-heptose 1,7-bisphosphate + H2O -> D-Glycero-D-manno-heptose 1-phosphate + phosphate  (cytosol)
   Genes: WP_001302045.1
   MetaNetX MNXR2786

23. D-glycero-D-manno-hepose 1-phosphate adenyltransferase, EC 2.7.1.167, 2.7.7.70
   ATP + D-Glycero-D-manno-heptose 1-phosphate + H+ -> ADP-D-glycero-D-manno-heptose + Diphosphate  (cytosol)
   MetaNetX MNXR74523

24. ADP-D-glycero-D-manno-heptose epimerase, EC 5.1.3.20
   ADP-D-glycero-D-manno-heptose -> ADP-L-glycero-D-manno-heptose  (cytosol)
   Genes: BD60_RS05240 or (WP_001301833.1 or WP_000017537.1)
   MetaNetX MNXR74422

25. dTDP-4-dehydrorhamnose reductase, reversible, EC 1.1.1.133
   dTDP-4-dehydro-6-deoxy-L-mannose(2-) + H+ + NADPH <-> dTDP-L-rhamnose + NADP+  (cytosol)
   MetaNetX MNXR69950

26. UDP-3-O-acetylglucosamine deacetylase, EC 3.5.1.108
   H2O + UDP-3-O-(3-hydroxytetradecanoyl)-N-acetylglucosamine -> Acetate + UDP-3-O-(3-hydroxytetradecanoyl)-D-glucosamine  (cytosol)
   Genes: WP_000595482.1 or BD60_RS00850
   MetaNetX MNXR56025

27. UDP-3-O-(3-hydroxymyristoyl)glucosamine acyltransferase, EC 2.3.1.191
   (R)-3-Hydroxytetradecanoyl-[acyl-carrier protein] + UDP-3-O-(3-hydroxytetradecanoyl)-D-glucosamine -> acyl carrier protein + H+ + UDP-2,3-bis(3-hydroxytetradecanoyl)glucosamine  (cytosol)
   Genes: BD60_RS24095
   MetaNetX MNXR38093

28. Lipid A disaccaride synthase, EC 2.4.1.182
   2,3-Bis(3-hydroxytetradecanoyl)-beta-D-glucosaminyl 1-phosphate + UDP-2,3-bis(3-hydroxytetradecanoyl)glucosamine -> H+ + Lipid A Disaccharide + UDP  (cytosol)
   Genes: BD60_RS24080 or WP_000139661.1
   MetaNetX MNXR55674

29. Tetraacyldisaccharide 4kinase, EC 2.7.1.130
   ATP + Lipid A Disaccharide -> ADP + H+ + 2,3,23-Tetrakis(beta-hydroxymyristoyl)-D-glucosaminyl-1,6-beta-D-glucosamine 1,4-bisphosphate  (cytosol)
   Genes: WP_000570541.1 or BD60_RS20180
   MetaNetX MNXR5010

30. UDP-sugar hydrolase, EC 3.6.1.45
   H2O + UDP-2,3-bis(3-hydroxytetradecanoyl)glucosamine -> 2 H+ + 2,3-Bis(3-hydroxytetradecanoyl)-beta-D-glucosaminyl 1-phosphate + UMP  (cytosol)
   Genes: BD60_RS22200
   MetaNetX MNXR5314